One subsystem of AGORA2 Escherichia coli O111 H11 str CFSAN001630, a genome-scale metabolic model of Escherichia coli O111 H11 str CFSAN001630, version 2.01: 11 reactions and 11 genes.

1. galactonate dehydratase, EC 4.2.1.6
   D-Galactonate => 2-Dehydro-3-deoxy-D-galactonate + H2O  (cytosol)
   Genes: CFSAN001630_RS21685

2. 2-dehydro-3-deoxygalactonokinase, EC 2.7.1.58
   2-Dehydro-3-deoxy-D-galactonate + ATP => 2-Dehydro-3-deoxy-D-galactonate 6-phosphate + ADP + H+  (cytosol)
   Genes: CFSAN001630_RS21675

3. 2-dehydro-3-deoxy-6-phosphogalactonate aldolase, EC 4.1.2.21
   2-Dehydro-3-deoxy-D-galactonate 6-phosphate <=> Glyceraldehyde 3-phosphate + Pyruvate  (cytosol)
   Genes: CFSAN001630_RS21680

4. Tagatose-bisphosphate aldolase, EC 4.1.2.40
   D-Tagatose 1,6-biphosphate <=> Dihydroxyacetone phosphate + Glyceraldehyde 3-phosphate  (cytosol)
   Genes: CFSAN001630_RS06830

5. Galactitol-1-phosphate dehydrogenase, EC 1.1.1.251
   Galactitol 1-phosphate + NAD+ <=> H+ + NADH + D-Tagatose 6-phosphate  (cytosol)
   Genes: CFSAN001630_RS28835

6. b-galactosidase, EC 3.2.1.23
   H2O + Lactose => D-Galactose + D-glucose  (cytosol)
   Genes: CFSAN001630_RS12095

7. Galactokinase, EC 2.7.1.6
   ATP + D-Galactose => ADP + D-galactopyranose 1-phosphate + H+  (cytosol)
   Genes: CFSAN001630_RS01270

8. Galactose-1-Phosphate Uridylyltransferase, EC 2.7.7.10, 2.7.7.64
   D-galactopyranose 1-phosphate + H+ + UTP <=> Diphosphate + UDP-D-galactose(2-)  (cytosol)
   Genes: CFSAN001630_RS01275

9. UDPglucose 4-Epimerase, EC 5.1.3.2
   UDPglucose <=> UDP-D-galactose(2-)  (cytosol)
   Genes: CFSAN001630_RS01280

10. UDPglucose-Hexose-1-Phosphate Uridylyltransferase, EC 2.7.7.12
   D-galactopyranose 1-phosphate + UDPglucose <=> D-Glucose 1-phosphate + UDP-D-galactose(2-)  (cytosol)

11. UTP-Glucose-1-Phosphate Uridylyltransferase, EC 2.7.7.9
   D-Glucose 1-phosphate + H+ + UTP <=> Diphosphate + UDPglucose  (cytosol)
   Genes: CFSAN001630_RS11195 or CFSAN001630_RS16955

Subsystem: Galactose metabolism